One subsystem of Gut microbiome atlas model msp_0193, a genome-scale metabolic model of [Clostridium] scindens 1 (metagenomic species pangenome msp_0193): 10 reactions.
The model file names no subsystems; reactions are grouped by the subsystem or pathway that their identifiers have in BiGG, VMH, KEGG or MetaCyc, so a group may be only a fragment of its pathway.

1. D-Glucitol:NAD+ 2-oxidoreductase, EC 1.1.1.14, 1.1.1.15
   NAD + Sorbitol ⇌ NADH + H+ + D-Fructose  (cytosol)

2. Protein-N(pai)-phosphohistidine:sugar N(pai)-phosphotransferase, EC 2.7.1.69
   H+ + D-Fructose + Protein N-pros-phosphohistidine → D-fructose-1-phosphate + Protein histidine  (cytosol)

3. ATP:D-fructose-1-phosphate 6-phosphotransferase, EC 2.7.1.56
   ATP + D-fructose-1-phosphate → ADP + D-fructose-1,6-bisphosphate  (cytosol)

4. D-Fructose 1-phosphate D-glyceraldehyde-3-phosphate-lyase, EC 4.1.2.13
   D-fructose-1-phosphate → Glycerone-phosphate + D-Glyceraldehyde  (cytosol)

5. L-Fuculose-1-phosphate lactaldehyde-lyase, EC 4.1.2.17
   L-Fuculose1-phosphate ⇌ Glycerone-phosphate + L-Lactaldehyde  (cytosol)

6. rxn01619, EC 4.1.2.-
   2-Dehydro-3-deoxy-L-rhamnonate ⇌ Pyruvate + L-Lactaldehyde  (cytosol)

7. ATP:D-glyceraldehyde 3-phosphotransferase, EC 2.7.1.28
   ATP + D-Glyceraldehyde → ADP + Glyceraldehyde3-phosphate  (cytosol)

8. ATP:L-rhamnulose 1-phosphotransferase, EC 2.7.1.5
   ATP + L-Rhamnulose ⇌ ADP + L-Rhamnulose 1-phosphate  (cytosol)

9. L-Fucose ketol-isomerase, EC 5.3.1.25
   L-Fucose ⇌ L-Fuculose  (cytosol)

10. GDP-L-fucose:NADP+ 4-oxidoreductase (3,5-epimerizing), EC 1.1.1.271
   NADPH + H+ + GDP-4-dehydro-D-rhamnose → NADP + GDP-L-fucose  (cytosol)

Subsystem: Fructose and mannose metabolism